# Cardiolipin Biosynthesis CL(16:0/14:0/18:2(9Z,12Z)/22:6(4Z,7Z,10Z,13Z,16Z,19Z)) (SMP0205742)

Organism: Homo sapiens
Category: Metabolic

## Summary
Cardiolipin (CL) is an important component of the inner mitochondrial membrane where it constitutes about 20% of the total lipid composition. It is essential for the optimal function of numerous enzymes that are involved in mitochondrial energy metabolism (Wikipedia). Cardiolipin biosynthesis occurs mainly in the mitochondria, but there also exists an alternative synthesis route for CDP-diacylglycerol that takes place in the endoplasmic reticulum. This second route may supplement this pathway. All membrane-localized enzymes are coloured dark green in the image. First, dihydroxyacetone phosphate (or glycerone phosphate) from glycolysis is used by the cytosolic enzyme glycerol-3-phosphate dehydrogenase [NAD(+)] to synthesize sn-glycerol 3-phosphate. Second, the mitochondrial outer membrane enzyme glycerol-3-phosphate acyltransferase esterifies an acyl-group to the sn-1 position of sn-glycerol 3-phosphate to form 1-acyl-sn-glycerol 3-phosphate (lysophosphatidic acid or LPA). Third, the enzyme 1-acyl-sn-glycerol-3-phosphate acyltransferase converts LPA into phosphatidic acid (PA or 1,2-diacyl-sn-glycerol 3-phosphate) by esterifying an acyl-group to the sn-2 position of the glycerol backbone. PA is then transferred to the inner mitochondrial membrane to continue cardiolipin synthesis. Fourth, magnesium-dependent phosphatidate cytidylyltransferase catalyzes the conversion of PA into CDP-diacylglycerol. Fifth, CDP-diacylglycerol--glycerol-3-phosphate 3-phosphatidyltransferase synthesizes phosphatidylglycerophosphate (PGP). Sixth, phosphatidylglycerophosphatase and protein-tyrosine phosphatase dephosphorylates PGP to form phosphatidylglycerol (PG). Last, cardiolipin synthase catalyzes the synthesis of cardiolipin by transferring a phosphatidyl group from a second CDP-diacylglycerol to PG. It requires a divalent metal cation cofactor.

## Proteins
Glycerol-3-phosphate dehydrogenase [NAD(+)], cytoplasmic (GPD1, P21695); 1-Acyl-sn-glycerol-3-phosphate acyltransferase epsilon (AGPAT5, Q9NUQ2); Phosphatidate cytidylyltransferase 2 (CDS2, O95674); CDP-diacylglycerol--glycerol-3-phosphate 3-phosphatidyltransferase, mitochondrial (PGS1, Q32NB8); Phosphatidylglycerophosphatase and protein-tyrosine phosphatase 1 (PTPMT1, Q8WUK0); Cardiolipin synthase (CRLS1, Q9UJA2); Glycerol-3-phosphate acyltransferase

## Genes in the diagram
GPAM

## Metabolites
CDP-DG(16:0/14:0); CDP-DG(18:2(9Z,12Z)/22:6(4Z,7Z,10Z,13Z,16Z,19Z)); Coenzyme A; Cytidine monophosphate; Cytidine triphosphate; Dihydroxyacetone phosphate; Glycerol 3-phosphate; Hydrogen Ion; LysoPA(16:0/0:0); NAD; NADH; PA(16:0/14:0); PG(16:0/16:0); PGP(16:0/14:0); Phosphate; Pyrophosphate; Tetradecanoyl-CoA ; Water

## Reactions among these elements
1. Dihydroxyacetone phosphate + NADH => Glycerol 3-phosphate + NAD; catalysed by Glycerol-3-phosphate dehydrogenase [NAD(+)], cytoplasmic (GPD1)

## References
PMID 16678169, PMID 21173190, PMID 22409430, PMID 16460752, PMID 24549054, PMID 7772607, PMID 14702039, PMID 17974005